One subsystem of Pseudomonas aeruginosa PA14 (Biobuilder-ai/coculture_Bmeg_Paer), a genome-scale metabolic model of Pseudomonas aeruginosa UCBPP-PA14: 9 reactions and 16 genes.
The model file names no subsystems; reactions are grouped by the subsystem or pathway that their identifiers have in BiGG, VMH, KEGG or MetaCyc, so a group may be only a fragment of its pathway.

1. Glycolaldehyde dehydrogenase, EC 1.2.1.21, 1.2.1.-
   Glycolaldehyde + H2O + NAD+ → Glycolate + 2 H+ + NADH  (cytosol)
   Genes: PA14_38840 or PA14_11810

2. 2-amino-4-hydroxy-6-hydroxymethyldihydropteridine diphosphokinase, EC 2.7.6.3
   ATP + 2 Amino 4 hydroxy 6 hydroxymethyl 7 8 dihydropteridine → AMP + H+ + 2 Amino 4 hydroxy 6 hydroxymethyl 7 8 dihydropteridine diphosphate  (cytosol)
   Genes: PA14_62570 or PA14_07600

3. Dihydropteroate synthase, EC 2.5.1.15
   4-Aminobenzoate + 2 Amino 4 hydroxy 6 hydroxymethyl 7 8 dihydropteridine diphosphate → Dihydropteroate + Diphosphate  (cytosol)
   Genes: PA14_62850

4. Formyltetrahydrofolate deformylase, EC 3.5.1.10
   10-Formyltetrahydrofolate + H2O → Formate + H+ + 5,6,7,8-Tetrahydrofolate  (cytosol)
   Genes: PA14_56060 or PA14_71530

5. Glycine Cleavage System, EC 1.4.4.2, 1.8.1.4, 2.1.2.10
   Glycine + NAD+ + 5,6,7,8-Tetrahydrofolate → CO2 + 5,10-Methylenetetrahydrofolate + NADH + Ammonium  (cytosol)
   Genes: (PA14_68860 and PA14_68850 and PA14_68870 and PA14_43970) or (PA14_32985 and PA14_33000 and PA14_33040 and PA14_43970)

6. 5 10 methylenetetrahydrofolatereductase  NADPH, EC 1.5.1.20
   2 H+ + 5,10-Methylenetetrahydrofolate + NADPH → 5-Methyltetrahydrofolate + NADP+  (cytosol)
   Genes: PA14_05590

7. Methylenetetrahydrofolate dehydrogenase (NADP), EC 1.5.1.5, 3.5.4.9
   5,10-Methylenetetrahydrofolate + NADP+ ⇌ 5,10-Methenyltetrahydrofolate + NADPH  (cytosol)
   Genes: PA14_41350

8. Methenyltetrahydrofolate cyclohydrolase, EC 3.5.4.9, 1.5.1.15, 1.5.1.5
   H2O + 5,10-Methenyltetrahydrofolate ⇌ 10-Formyltetrahydrofolate + H+  (cytosol)
   Genes: PA14_41350

9. 5,10-methylenetetrahydrofolate reductase (NADH), EC 1.5.1.20
   2 H+ + 5,10-Methylenetetrahydrofolate + NADH → 5-Methyltetrahydrofolate + NAD+  (cytosol)
   Genes: PA14_05590

Genes: PA14_62850, PA14_56060, PA14_71530, PA14_38840, PA14_11810, PA14_62570, PA14_07600, PA14_41350, PA14_05590, PA14_68860, PA14_68850, PA14_68870, PA14_43970, PA14_32985, PA14_33000, PA14_33040

Subsystem: Folate Metabolism